AGORA2 Escherichia coli MP021017 3: Zeatin biosynthesis
Organism: Escherichia coli MP021017 3
3 reactions and 4 genes.

reaction | equation | compartment | EC | gene rule | PMID
2IPDPIPT: 2-Isopentenyl-diphosphate:ATP delta2-isopentenyltransferase | ATP + Dimethylallyl diphosphate + H+ <-> Isopentenyladenosine-5-triphosphate + Diphosphate | cytosol | - | WP_000764731.1 or ECMP0210173_RS19155 | -
ASAL: O-Acetyl-L-serine acetate-lyase (adding N6-substituted adenine) | O-Acetyl-L-serine + trans-Zeatin <-> Acetate + H+ + Lupinate | cytosol | - | WP_001689421.1 or WP_001689934.1 | -
IPDPIPT: 2-Isopentenyl-diphosphate:ADP delta2-isopentenyltransferase | ADP + Dimethylallyl diphosphate + H+ <-> Isopnetenyladenosine-5-diphosphate + Diphosphate | cytosol | - | ECMP0210173_RS19155 or WP_000764731.1 | -

Genes: WP_000764731.1, ECMP0210173_RS19155, WP_001689421.1, WP_001689934.1